Cardiolipin Biosynthesis CL(i-12:0/a-13:0/i-16:0/i-15:0) (SMP0049634, PW050542)

Organism: Homo sapiens
Category: Disease

Description:
Cardiolipin (CL) is an important component of the inner mitochondrial membrane where it constitutes about 20% of the total lipid composition. It is essential for the optimal function of numerous enzymes that are involved in mitochondrial energy metabolism. (Wikipedia) Cardiolipin biosynthesis occurs mainly in the mitochondria, but there also exists an alternative synthesis route for CDP-diacylglycerol that takes place in the endoplasmic reticulum. This second route may supplement this pathway. All membrane-localized enzymes are coloured dark green in the image. First, dihydroxyacetone phosphate (or glycerone phosphate) from glycolysis is used by the cytosolic enzyme glycerol-3-phosphate dehydrogenase [NAD(+)] to synthesize sn-glycerol 3-phosphate. Second, the mitochondrial outer membrane enzyme glycerol-3-phosphate acyltransferase esterifies an acyl-group to the sn-1 position of sn-glycerol 3-phosphate to form 1-acyl-sn-glycerol 3-phosphate (lysophosphatidic acid or LPA). Third, the enzyme 1-acyl-sn-glycerol-3-phosphate acyltransferase converts LPA into phosphatidic acid (PA or 1,2-diacyl-sn-glycerol 3-phosphate) by esterifying an acyl-group to the sn-2 position of the glycerol backbone. PA is then transferred to the inner mitochondrial membrane to continue cardiolipin synthesis. Fourth, magnesium-dependent phosphatidate cytidylyltransferase catalyzes the conversion of PA into CDP-diacylglycerol. Fifth, CDP-diacylglycerol--glycerol-3-phosphate 3-phosphatidyltransferase synthesizes phosphatidylglycerophosphate (PGP). Sixth, phosphatidylglycerophosphatase and protein-tyrosine phosphatase dephosphorylates PGP to form phosphatidylglycerol (PG). Last, cardiolipin synthase catalyzes the synthesis of cardiolipin by transferring a phosphatidyl group from a second CDP-diacylglycerol to PG. It requires a divalent metal cation cofactor. Newly synthesized cardiolipins undergo remodeling, a process carried out by the enzyme tafazzin. A mutated tafazzin gene disrupts this post-synthetic remodeling and causes Barth syndrome (BTHS), an X-linked human disease (PMID: 16973164). BTHS patients seem to lack acyl specificity and consequently, many potential cardiolipin species can exist (PMID: 16226238).

Steps:
1. NADH + Dihydroxyacetone phosphate + Hydrogen Ion => NAD + Glycerol 3-phosphate; catalysed by Glycerol-3-phosphate dehydrogenase [NAD(+)], cytoplasmic (GPD1)
2. Isododecanoyl-CoA + Glycerol 3-phosphate => Coenzyme A + LPA(i-12:0/0:0); catalysed by Glycerol-3-phosphate acyltransferase 1, mitochondrial (GPAM)
3. LPA(i-12:0/0:0) + Anteisotridecanoyl-CoA => Coenzyme A + PA(i-12:0/a-13:0); catalysed by 1-acyl-sn-glycerol-3-phosphate acyltransferase epsilon (AGPAT5)
4. Cytidine triphosphate + PA(i-12:0/a-13:0) => CDP-DG(i-12:0/a-13:0) + Pyrophosphate; catalysed by Phosphatidate cytidylyltransferase 2 (CDS2); EC 2.7.7.41
5. CDP-DG(i-12:0/a-13:0) + Glycerol 3-phosphate => Cytidine monophosphate + PGP(i-12:0/a-13:0); catalysed by CDP-diacylglycerol--glycerol-3-phosphate 3-phosphatidyltransferase, mitochondrial (PGS1); EC 2.7.8.5
6. Water + PGP(i-12:0/a-13:0) => PG(i-12:0/a-13:0) + Phosphate; catalysed by Phosphatidylglycerophosphatase and protein-tyrosine phosphatase 1 (PTPMT1)
7. CDP-DG(i-16:0/i-15:0) + PG(i-12:0/a-13:0) => Cytidine monophosphate + CL(i-12:0/a-13:0/i-16:0/i-15:0); catalysed by Cardiolipin synthase (CRLS1)

Linked pathways:
Glycolysis via Dihydroxyacetone phosphate

Proteins:
Phosphatidate cytidylyltransferase 2 (CDS2, O95674); Cardiolipin synthase (CRLS1, Q9UJA2); CDP-diacylglycerol--glycerol-3-phosphate 3-phosphatidyltransferase, mitochondrial (PGS1, Q32NB8); Glycerol-3-phosphate acyltransferase 1, mitochondrial (GPAM, Q9HCL2); Glycerol-3-phosphate dehydrogenase [NAD(+)], cytoplasmic (GPD1, P21695); Phosphatidylglycerophosphatase and protein-tyrosine phosphatase 1 (PTPMT1, Q8WUK0); 1-acyl-sn-glycerol-3-phosphate acyltransferase epsilon (AGPAT5, Q9NUQ2)

Metabolites:
Anteisotridecanoyl-CoA; CDP-DG(i-12:0/a-13:0); CDP-DG(i-16:0/i-15:0); CL(i-12:0/a-13:0/i-16:0/i-15:0); Coenzyme A; Cytidine monophosphate; Cytidine triphosphate; Dihydroxyacetone phosphate; Glycerol 3-phosphate; Hydrogen Ion; Isododecanoyl-CoA; LPA(i-12:0/0:0); NAD; NADH; PA(i-12:0/a-13:0); PG(i-12:0/a-13:0); PGP(i-12:0/a-13:0); Phosphate; Pyrophosphate; Water

References:
PMID 16678169, PMID 21173190, PMID 22409430, PMID 18238778, PMID 16460752, PMID 24549054, PMID 7772607, PMID 14702039, PMID 17974005